# Microbial metabolism in diverse environments - Glutamicibacter nicotianae (part 1 of 2)
KEGG pathway gnc01120
Organism: Glutamicibacter nicotianae (Prokaryotes > Bacteria > Actinomycetota > Glutamicibacter)
Derived from the reference map by orthology, which does not show that the pathway is active here.
Class: Pathway map

Pentose phosphate pathway (Pentose phosphate cycle) (module M00004, complete in this genome):
(1) beta-D-Glucose 6-phosphate <=> D-Glucono-1,5-lactone 6-phosphate. beta-D-Glucose 6-phosphate + NADP+ <=> D-Glucono-1,5-lactone 6-phosphate + NADPH + H+ (R02736, EC 1.1.1.363, 1.1.1.49). Catalysed by glucose-6-phosphate 1-dehydrogenase: zwf (QQS42_09810). Alternatively: beta-D-Glucose 6-phosphate + NAD+ <=> D-Glucono-1,5-lactone 6-phosphate + NADH + H+ (R10907, EC 1.1.1.363). Catalysed by glucose-6-phosphate 1-dehydrogenase: zwf.
(2) D-Glucono-1,5-lactone 6-phosphate <=> 6-Phospho-D-gluconate. D-Glucono-1,5-lactone 6-phosphate + H2O <=> 6-Phospho-D-gluconate (R02035, EC 3.1.1.31). Catalysed by 6-phosphogluconolactonase: pgl (QQS42_09820).
(3) 6-Phospho-D-gluconate <=> D-Ribulose 5-phosphate. 6-Phospho-D-gluconate + NADP+ <=> D-Ribulose 5-phosphate + CO2 + NADPH + H+ (R01528, EC 1.1.1.44). Catalysed by 6-phosphogluconate dehydrogenase: gndA (QQS42_07855). Alternatively: 6-Phospho-D-gluconate + NAD+ <=> D-Ribulose 5-phosphate + CO2 + NADH + H+ (R10221, EC 1.1.1.343). Catalysed by 6-phosphogluconate dehydrogenase: gndA.
(4) D-Ribulose 5-phosphate <=> D-Xylulose 5-phosphate (R01529, EC 5.1.3.1). Catalysed by ribulose-phosphate 3-epimerase: rpe (QQS42_10190).
(5) From the product of step 3: D-Ribulose 5-phosphate <=> D-Ribose 5-phosphate. D-Ribose 5-phosphate <=> D-Ribulose 5-phosphate (R01056, EC 5.3.1.6). Catalysed by ribose 5-phosphate isomerase B: QQS42_09355.
(6) D-Ribose 5-phosphate + D-Xylulose 5-phosphate <=> Sedoheptulose 7-phosphate + D-Glyceraldehyde 3-phosphate. Sedoheptulose 7-phosphate + D-Glyceraldehyde 3-phosphate <=> D-Ribose 5-phosphate + D-Xylulose 5-phosphate (R01641, EC 2.2.1.1). Catalysed by transketolase: tkt (QQS42_09795), QQS42_15545, QQS42_15550.
(7) Sedoheptulose 7-phosphate + D-Glyceraldehyde 3-phosphate <=> D-Erythrose 4-phosphate + D-Fructose 6-phosphate (R08575, EC 2.2.1.2). Catalysed by transaldolase: tal (QQS42_09800).
(8) D-Erythrose 4-phosphate + D-Xylulose 5-phosphate <=> D-Fructose 6-phosphate + D-Glyceraldehyde 3-phosphate. D-Fructose 6-phosphate + D-Glyceraldehyde 3-phosphate <=> D-Erythrose 4-phosphate + D-Xylulose 5-phosphate (R01067, EC 2.2.1.1). Catalysed by transketolase: tkt, QQS42_15545, QQS42_15550.
(9) D-Fructose 6-phosphate <=> alpha-D-Glucose 6-phosphate. alpha-D-Glucose 6-phosphate <=> D-Fructose 6-phosphate (R13199, EC 5.3.1.9). Catalysed by glucose-6-phosphate isomerase: QQS42_09805.
(10) alpha-D-Glucose 6-phosphate <=> beta-D-Glucose 6-phosphate (R02739, EC 5.3.1.9). Catalysed by glucose-6-phosphate isomerase: QQS42_09805.

Methylcitrate cycle (module M00982, complete in this genome):
(1) Oxaloacetate + Propanoyl-CoA <=> 2-Methylcitrate. Reaction R00931. No gene is listed for this step.
(2) 2-Methylcitrate <=> 2-Methyl-trans-aconitate. Reaction R11263. No gene is listed for this step.
(3) 2-Methyl-trans-aconitate <=> (Z)-But-2-ene-1,2,3-tricarboxylate. Reaction R11264. No gene is listed for this step.
  Alternative to steps 2-3: 2-Methylcitrate <=> (Z)-But-2-ene-1,2,3-tricarboxylate. 2-Methylcitrate <=> (Z)-But-2-ene-1,2,3-tricarboxylate + H2O (R04424, EC 4.2.1.79). Catalysed by 2-methylcitrate dehydratase: QQS42_05850.
(4) (Z)-But-2-ene-1,2,3-tricarboxylate <=> (2S,3R)-3-Hydroxybutane-1,2,3-tricarboxylate. (2S,3R)-3-Hydroxybutane-1,2,3-tricarboxylate <=> (Z)-But-2-ene-1,2,3-tricarboxylate + H2O (R04425, EC 4.2.1.99). Catalysed by aconitate hydratase A / 2-methylisocitrate dehydratase: acnA (QQS42_10390).
(5) (2S,3R)-3-Hydroxybutane-1,2,3-tricarboxylate <=> Succinate. (2S,3R)-3-Hydroxybutane-1,2,3-tricarboxylate <=> Pyruvate + Succinate (R00409, EC 4.1.3.30). Catalysed by isocitrate/methylisocitrate lyase: aceA (QQS42_01725); methylisocitrate lyase: prpB (QQS42_05845).
(6) Succinate <=> Fumarate. Quinone + Succinate <=> Hydroquinone + Fumarate (R02164, EC 1.3.5.1). Catalysed by succinate dehydrogenase flavoprotein subunit: sdhA (QQS42_03895), QQS42_09030; succinate dehydrogenase iron-sulfur subunit: QQS42_03890; succinate dehydrogenase cytochrome b subunit: sdhC (QQS42_03905); succinate dehydrogenase membrane anchor subunit: QQS42_03900.
(7) Fumarate <=> (S)-Malate. (S)-Malate <=> Fumarate + H2O (R01082, EC 4.2.1.2). Catalysed by fumarate hydratase, class I: QQS42_12930; fumarate hydratase, class II: QQS42_04095.
(8) (S)-Malate <=> Oxaloacetate. (S)-Malate + Quinone <=> Oxaloacetate + Hydroquinone (R00361, EC 1.1.5.4). Catalysed by malate dehydrogenase (quinone): QQS42_06990.

Dissimilatory nitrate reduction, nitrate => ammonia (module M00530, complete in this genome):
(1) Nitrate <=> Nitrite. Nitrite + Acceptor + H2O <=> Nitrate + Reduced acceptor (R00798, EC 1.7.99.-). Catalysed by assimilatory nitrate reductase electron transfer subunit: QQS42_14785; nitrate reductase / nitrite oxidoreductase, alpha subunit: QQS42_02290; nitrate reductase / nitrite oxidoreductase, beta subunit: narH (QQS42_02285); assimilatory nitrate reductase catalytic subunit: QQS42_14780; nitrate reductase gamma subunit: narI (QQS42_02275). Alternatively: Nitrate + Hydroquinone <=> Nitrite + Quinone + H2O (R09497, EC 1.7.5.1). Catalysed by nitrate reductase / nitrite oxidoreductase, alpha subunit: QQS42_02290; nitrate reductase / nitrite oxidoreductase, beta subunit: narH; nitrate reductase gamma subunit: narI.
(2) Nitrite <=> Ammonia. Ammonia + 3 NAD+ + 2 H2O <=> Nitrite + 3 NADH + 3 H+ (R00787, EC 1.7.1.15). Catalysed by nitrite reductase (NADH) large subunit: nirB (QQS42_14800); nitrite reductase (NADH) small subunit: nirD (QQS42_14795).

Reductive pentose phosphate cycle (Calvin cycle) (module M00165, partly present):
(1) CO2 + D-Ribulose 1,5-bisphosphate <=> 3-Phospho-D-glycerate. Reaction R00024. No gene is listed for this step.
(2) 3-Phospho-D-glycerate <=> 3-Phospho-D-glyceroyl phosphate. ATP + 3-Phospho-D-glycerate <=> ADP + 3-Phospho-D-glyceroyl phosphate (R01512, EC 2.7.2.3). Catalysed by phosphoglycerate kinase: QQS42_09850.
(3) 3-Phospho-D-glyceroyl phosphate <=> D-Glyceraldehyde 3-phosphate. D-Glyceraldehyde 3-phosphate + Orthophosphate + NAD+ <=> 3-Phospho-D-glyceroyl phosphate + NADH + H+ (R01061, EC 1.2.1.12). Catalysed by glyceraldehyde 3-phosphate dehydrogenase (phosphorylating): QQS42_07940, gap (QQS42_09855).
(4) D-Glyceraldehyde 3-phosphate <=> Glycerone phosphate (R01015, EC 5.3.1.1). Catalysed by triosephosphate isomerase (TIM): tpiA (QQS42_09845).
(5) D-Glyceraldehyde 3-phosphate + Glycerone phosphate <=> D-Fructose 1,6-bisphosphate. D-Fructose 1,6-bisphosphate <=> Glycerone phosphate + D-Glyceraldehyde 3-phosphate (R01068, EC 4.1.2.13). Catalysed by fructose-bisphosphate aldolase, class II: fbaA (QQS42_01060).
(6) D-Fructose 1,6-bisphosphate <=> D-Fructose 6-phosphate. D-Fructose 1,6-bisphosphate + H2O <=> D-Fructose 6-phosphate + Orthophosphate (R00762, EC 3.1.3.11). Catalysed by fructose-1,6-bisphosphatase II: glpX (QQS42_04110).
(7) D-Fructose 6-phosphate + D-Glyceraldehyde 3-phosphate <=> D-Erythrose 4-phosphate + D-Xylulose 5-phosphate. Reaction R01067 (tkt, QQS42_15545, QQS42_15550), as in step 8 of module M00004.
(8) D-Erythrose 4-phosphate + Glycerone phosphate <=> Sedoheptulose 1,7-bisphosphate. Sedoheptulose 1,7-bisphosphate <=> Glycerone phosphate + D-Erythrose 4-phosphate (R01829, EC 4.1.2.13). Catalysed by fructose-bisphosphate aldolase, class II: fbaA.
(9) From the product of step 7: D-Erythrose 4-phosphate + D-Fructose 6-phosphate <=> Sedoheptulose 7-phosphate + D-Glyceraldehyde 3-phosphate. Reaction R08575 (tal), as in step 7 of module M00004.
(10) From the product of step 8: Sedoheptulose 1,7-bisphosphate <=> Sedoheptulose 7-phosphate. Reaction R01845. No gene is listed for this step.
(11) Sedoheptulose 7-phosphate + D-Glyceraldehyde 3-phosphate <=> D-Ribose 5-phosphate + D-Xylulose 5-phosphate. Reaction R01641 (tkt, QQS42_15545, QQS42_15550), as in step 6 of module M00004.
(12) D-Ribose 5-phosphate <=> D-Ribulose 5-phosphate. Reaction R01056 (QQS42_09355), as in step 5 of module M00004.
(13) From the product of step 11: D-Xylulose 5-phosphate <=> D-Ribulose 5-phosphate. Reaction R01529 (rpe), as in step 4 of module M00004.
(14) D-Ribulose 5-phosphate <=> D-Ribulose 1,5-bisphosphate. Reaction R01523. No gene is listed for this step.

Reductive citrate cycle (Arnon-Buchanan cycle) (module M00173, partly present):
(1) Acetyl-CoA <=> Pyruvate. Reaction R01196 or R10866. No gene is listed for this step.
(2) Pyruvate <=> Phosphoenolpyruvate. ATP + Pyruvate + H2O <=> AMP + Phosphoenolpyruvate + Orthophosphate (R00199, EC 2.7.9.2). Catalysed by pyruvate, water dikinase: QQS42_16270, QQS42_16275.
(3) Phosphoenolpyruvate <=> Oxaloacetate. Reaction R00345. No gene is listed for this step.
  Alternative to steps 2-3: Pyruvate <=> Oxaloacetate. ATP + Pyruvate + HCO3- <=> ADP + Orthophosphate + Oxaloacetate (R00344, EC 6.4.1.1). Catalysed by pyruvate carboxylase: QQS42_05980.
(4) Oxaloacetate <=> (S)-Malate. Reaction R00342. No gene is listed for this step.
(5) (S)-Malate <=> Fumarate. Reaction R01082 (QQS42_12930, QQS42_04095), as in step 7 of module M00982.
(6) Fumarate <=> Succinate. Reaction R02164 (sdhA, QQS42_09030, QQS42_03890, sdhC, QQS42_03900), as in step 6 of module M00982.
(7) Succinate <=> Succinyl-CoA. ATP + Succinate + CoA <=> ADP + Orthophosphate + Succinyl-CoA (R00405, EC 6.2.1.5). Catalysed by succinyl-CoA synthetase alpha subunit: sucD (QQS42_03090); succinyl-CoA synthetase beta subunit: sucC (QQS42_03085).
(8) Succinyl-CoA <=> 2-Oxoglutarate. Reaction R01197. No gene is listed for this step.
(9) 2-Oxoglutarate <=> Isocitrate. Isocitrate + NADP+ <=> 2-Oxoglutarate + CO2 + NADPH + H+ (R00267, EC 1.1.1.42). Catalysed by isocitrate dehydrogenase: QQS42_03485.
(10) Isocitrate <=> cis-Aconitate. Isocitrate <=> cis-Aconitate + H2O (R01900, EC 4.2.1.3). Catalysed by aconitate hydratase: acnA.
(11) cis-Aconitate <=> Citrate. Citrate <=> cis-Aconitate + H2O (R01325, EC 4.2.1.3). Catalysed by aconitate hydratase: acnA.
(12) Citrate <=> (3S)-Citryl-CoA. Reaction R01322. No gene is listed for this step.
(13) (3S)-Citryl-CoA <=> Oxaloacetate + Acetyl-CoA. Reaction R00354. No gene is listed for this step.

Phenylacetate degradation, phenylaxetate => acetyl-CoA/succinyl-CoA (module M00878, partly present):
(1) Phenylacetic acid <=> Phenylacetyl-CoA. ATP + Phenylacetic acid + CoA <=> AMP + Diphosphate + Phenylacetyl-CoA (R02539, EC 6.2.1.30). Catalysed by phenylacetate-CoA ligase: paaK (QQS42_12390).
(2) Phenylacetyl-CoA <=> 2-(1,2-Epoxy-1,2-dihydrophenyl)acetyl-CoA. Phenylacetyl-CoA + Oxygen + NADPH + H+ <=> 2-(1,2-Epoxy-1,2-dihydrophenyl)acetyl-CoA + H2O + NADP+ (R09838, EC 1.14.13.149). Catalysed by ring-1,2-phenylacetyl-CoA epoxidase subunit PaaA: paaA (QQS42_12355); ring-1,2-phenylacetyl-CoA epoxidase subunit PaaB: paaB (QQS42_12350); ring-1,2-phenylacetyl-CoA epoxidase subunit PaaC: paaC (QQS42_12345); ring-1,2-phenylacetyl-CoA epoxidase subunit PaaD: paaD (QQS42_12340); ring-1,2-phenylacetyl-CoA epoxidase subunit PaaE: paaE (QQS42_12335).
(3) 2-(1,2-Epoxy-1,2-dihydrophenyl)acetyl-CoA <=> 2-Oxepin-2(3H)-ylideneacetyl-CoA. Reaction R09837. No gene is listed for this step.
(4) 2-Oxepin-2(3H)-ylideneacetyl-CoA <=> 3-Oxo-5,6-dehydrosuberyl-CoA semialdehyde. 2-Oxepin-2(3H)-ylideneacetyl-CoA + H2O <=> 3-Oxo-5,6-dehydrosuberyl-CoA semialdehyde (R09836, EC 3.3.2.12). Catalysed by oxepin-CoA hydrolase / 3-oxo-5,6-dehydrosuberyl-CoA semialdehyde dehydrogenase: paaZ (QQS42_12410).
(5) 3-Oxo-5,6-dehydrosuberyl-CoA semialdehyde <=> 3-Oxo-5,6-dehydrosuberyl-CoA. 3-Oxo-5,6-dehydrosuberyl-CoA semialdehyde + NADP+ + H2O <=> 3-Oxo-5,6-dehydrosuberyl-CoA + NADPH + H+ (R09820, EC 1.2.1.91). Catalysed by oxepin-CoA hydrolase / 3-oxo-5,6-dehydrosuberyl-CoA semialdehyde dehydrogenase: paaZ.
(6) 3-Oxo-5,6-dehydrosuberyl-CoA <=> 5-Carboxy-2-pentenoyl-CoA. Reaction R09839. No gene is listed for this step.
(7) 5-Carboxy-2-pentenoyl-CoA <=> (3S)-3-Hydroxyadipyl-CoA. Reaction R06942. No gene is listed for this step.
(8) (3S)-3-Hydroxyadipyl-CoA <=> 3-Oxoadipyl-CoA. (3S)-3-Hydroxyadipyl-CoA + NAD+ <=> 3-Oxoadipyl-CoA + NADH + H+ (R06941, EC 1.1.1.157). Catalysed by 3-hydroxybutyryl-CoA dehydrogenase: QQS42_03205, QQS42_12440, QQS42_16840.
(9) 3-Oxoadipyl-CoA <=> Succinyl-CoA. Succinyl-CoA + Acetyl-CoA <=> CoA + 3-Oxoadipyl-CoA (R00829, EC 2.3.1.16). Catalysed by acetyl-CoA acyltransferase: QQS42_10315.

Trans-cinnamate degradation, trans-cinnamate => acetyl-CoA (module M00545, partly present):
(1) trans-Cinnamate <=> cis-3-(3-Carboxyethenyl)-3,5-cyclohexadiene-1,2-diol. trans-Cinnamate + Oxygen + NADH + H+ <=> cis-3-(3-Carboxyethenyl)-3,5-cyclohexadiene-1,2-diol + NAD+ (R06783, EC 1.14.12.19). Catalysed by 3-phenylpropionate/trans-cinnamate dioxygenase ferredoxin reductase component: QQS42_13725, QQS42_14095, QQS42_16255; 3-phenylpropionate/trans-cinnamate dioxygenase ferredoxin component: QQS42_14100.
(2) cis-3-(3-Carboxyethenyl)-3,5-cyclohexadiene-1,2-diol <=> trans-2,3-Dihydroxycinnamate. Reaction R06785. No gene is listed for this step.
(3) From the substrate of step 1: trans-Cinnamate => trans-3-Hydroxycinnamate. Reaction R06781. No gene is listed for this step.
(4) trans-3-Hydroxycinnamate <=> trans-2,3-Dihydroxycinnamate. trans-3-Hydroxycinnamate + Oxygen + NADH + H+ <=> trans-2,3-Dihydroxycinnamate + H2O + NAD+ (R06787, EC 1.14.13.127). Catalysed by 3-(3-hydroxy-phenyl)propionate hydroxylase: QQS42_16560, QQS42_16620.
(5) trans-2,3-Dihydroxycinnamate <=> 2-Hydroxy-6-ketononatrienedioate. trans-2,3-Dihydroxycinnamate + Oxygen <=> 2-Hydroxy-6-ketononatrienedioate (R06788, EC 1.13.11.16). Catalysed by 2,3-dihydroxyphenylpropionate 1,2-dioxygenase: QQS42_16585.
(6) 2-Hydroxy-6-ketononatrienedioate <=> 2-Hydroxy-2,4-pentadienoate. 2-Hydroxy-6-ketononatrienedioate + H2O <=> 2-Hydroxy-2,4-pentadienoate + Fumarate (R06789, EC 3.7.1.14). Catalysed by 2-hydroxy-6-oxonona-2,4-dienedioate hydrolase: QQS42_16580.
(7) 2-Hydroxy-2,4-pentadienoate <=> 4-Hydroxy-2-oxopentanoate. 2-Hydroxy-2,4-pentadienoate + H2O <=> 4-Hydroxy-2-oxopentanoate (R02601, EC 4.2.1.80). Catalysed by 2-keto-4-pentenoate hydratase: QQS42_16575.
(8) 4-Hydroxy-2-oxopentanoate <=> Acetaldehyde. Reaction R00750. No gene is listed for this step.
(9) Acetaldehyde <=> Acetyl-CoA. Reaction R00228. No gene is listed for this step.

Assimilatory sulfate reduction, sulfate => H2S (module M00176, partly present):
(1) Sulfate <=> Adenylyl sulfate. ATP + Sulfate <=> Diphosphate + Adenylyl sulfate (R00529, EC 2.7.7.4). Catalysed by sulfate adenylyltransferase subunit 1: QQS42_09260; sulfate adenylyltransferase subunit 2: cysD (QQS42_09265).
(2) Adenylyl sulfate <=> 3'-Phosphoadenylyl sulfate. Reaction R00509. No gene is listed for this step.
(3) 3'-Phosphoadenylyl sulfate <=> Sulfite. Thioredoxin + 3'-Phosphoadenylyl sulfate <=> Thioredoxin disulfide + Sulfite + Adenosine 3',5'-bisphosphate (R02021, EC 1.8.4.8). Catalysed by phosphoadenosine phosphosulfate reductase: QQS42_09270.
(4) Sulfite <=> Hydrogen sulfide. Hydrogen sulfide + 6 Oxidized ferredoxin + 3 H2O <=> Sulfite + 6 Reduced ferredoxin + 6 H+ (R00859, EC 1.8.7.1). Catalysed by sulfite reductase (ferredoxin): QQS42_09275.

Catechol ortho-cleavage, catechol => 3-oxoadipate (module M00568, partly present):
(1) Catechol <=> cis,cis-Muconate. Catechol + Oxygen <=> cis,cis-Muconate (R00817, EC 1.13.11.1). Catalysed by catechol 1,2-dioxygenase: catA (QQS42_16745).
(2) cis,cis-Muconate <=> (S)-5-Oxo-2,5-dihydrofuran-2-acetate. Reaction R06989. No gene is listed for this step.
(3) (S)-5-Oxo-2,5-dihydrofuran-2-acetate <=> 2-Oxo-2,3-dihydrofuran-5-acetate (R06990, EC 5.3.3.4). Catalysed by muconolactone D-isomerase: catC (QQS42_16740).
(4) 2-Oxo-2,3-dihydrofuran-5-acetate <=> 3-Oxoadipate. 2-Oxo-2,3-dihydrofuran-5-acetate + H2O <=> 3-Oxoadipate (R02991, EC 3.1.1.24). Catalysed by 3-oxoadipate enol-lactonase: QQS42_02005.

Further reactions:
  Acetyl-CoA <=> Malonyl-CoA. ATP + Acetyl-CoA + HCO3- <=> ADP + Orthophosphate + Malonyl-CoA (R00742, EC 6.4.1.2). Catalysed by acetyl-CoA/propionyl-CoA/long-chain acyl-CoA carboxylase, biotin carboxylase, biotin carboxyl carrier protein: QQS42_03440, QQS42_04355.
  Propanoyl-CoA <=> (S)-Methylmalonyl-CoA. ATP + Propanoyl-CoA + HCO3- <=> ADP + Orthophosphate + (S)-Methylmalonyl-CoA (R01859, EC 6.4.1.3). Catalysed by acetyl-CoA/propionyl-CoA/long-chain acyl-CoA carboxylase, biotin carboxylase, biotin carboxyl carrier protein: QQS42_03440, QQS42_04355; propionyl-CoA/long-chain acyl-CoA carboxylase carboxyl transferase subunit: QQS42_04460.
  Acetoacetyl-CoA <=> Acetyl-CoA. 2 Acetyl-CoA <=> CoA + Acetoacetyl-CoA (R00238, EC 2.3.1.16, 2.3.1.9). Catalysed by acetyl-CoA C-acetyltransferase: QQS42_08125, QQS42_09740, QQS42_11345, QQS42_14525; acetyl-CoA acyltransferase: QQS42_10315.
  Catechol <=> 2-Hydroxymuconate semialdehyde. Catechol + Oxygen <=> 2-Hydroxymuconate semialdehyde (R00816, EC 1.13.11.2). Catalysed by catechol 2,3-dioxygenase: QQS42_01255; catechol 2,3-dioxygenase: QQS42_07610.
  2-Hydroxymuconate <=> gamma-Oxalocrotonate (R03966, EC 5.3.2.6). Catalysed by 4-oxalocrotonate tautomerase: QQS42_14875.
  4-Methylcatechol <=> 2-Hydroxy-5-methyl-cis,cis-muconic semialdehyde. 4-Methylcatechol + Oxygen <=> 2-Hydroxy-5-methyl-cis,cis-muconic semialdehyde (R05295, EC 1.13.11.2). Catalysed by catechol 2,3-dioxygenase: QQS42_01255; catechol 2,3-dioxygenase: QQS42_07610.
  2-Hydroxy-5-methyl-cis,cis-muconate <=> 2-Oxo-5-methyl-cis-muconate (R05389, EC 5.3.2.6). Catalysed by 4-oxalocrotonate tautomerase: QQS42_14875.
  Oxaloacetate + Acetyl-CoA <=> Citrate. Citrate + CoA <=> Acetyl-CoA + H2O + Oxaloacetate (R00351, EC 2.3.3.1). Catalysed by citrate synthase: QQS42_05840, QQS42_11180.
  Isocitrate <=> Oxalosuccinate. Isocitrate + NADP+ <=> Oxalosuccinate + NADPH + H+ (R01899, EC 1.1.1.42). Catalysed by isocitrate dehydrogenase: QQS42_03485.
  Oxalosuccinate <=> 2-Oxoglutarate. Oxalosuccinate <=> 2-Oxoglutarate + CO2 (R00268, EC 1.1.1.42). Catalysed by isocitrate dehydrogenase: QQS42_03485.
  2-Oxoglutarate <=> L-Glutamate. L-Glutamate + NADP+ + H2O <=> 2-Oxoglutarate + Ammonia + NADPH + H+ (R00248, EC 1.4.1.13, 1.4.1.4). Catalysed by glutamate dehydrogenase (NADP+): gdhA (QQS42_12545); glutamate synthase (NADPH) large chain: gltB (QQS42_10080); glutamate synthase (NADPH) small chain: QQS42_10075.
  5-Aminopentanoate <=> 5-Oxopentanoate. 5-Aminopentanoate + 2-Oxoglutarate <=> 5-Oxopentanoate + L-Glutamate (R02274, EC 2.6.1.48). Catalysed by 4-aminobutyrate aminotransferase / (S)-3-amino-2-methylpropionate transaminase / 5-aminovalerate transaminase: QQS42_03150, gabT (QQS42_12230).
  5-Oxopentanoate <=> Glutarate. 5-Oxopentanoate + NAD+ + H2O <=> Glutarate + NADH + H+ (R02401, EC 1.2.1.20). Catalysed by succinate-semialdehyde dehydrogenase / glutarate-semialdehyde dehydrogenase: QQS42_04195, QQS42_13405, QQS42_15460, QQS42_16690.
  Glutaryl-CoA <=> Crotonoyl-CoA. Glutaryl-CoA + Electron-transferring flavoprotein <=> Crotonoyl-CoA + Reduced electron-transferring flavoprotein + CO2 (R02488, EC 1.3.8.6). Catalysed by glutaryl-CoA dehydrogenase: QQS42_00965, QQS42_02045, QQS42_03195, QQS42_11355, QQS42_13380, QQS42_16860.
  Glycine <=> L-Serine. 5,10-Methylenetetrahydrofolate + Glycine + H2O <=> Tetrahydrofolate + L-Serine (R00945, EC 2.1.2.1). Catalysed by glycine hydroxymethyltransferase: glyA (QQS42_13230), glyA (QQS42_13770).
  L-Serine <=> Hydroxypyruvate. L-Serine + Glyoxylate <=> Hydroxypyruvate + Glycine (R00588, EC 2.6.1.45). Catalysed by alanine-glyoxylate transaminase / serine-glyoxylate transaminase / serine-pyruvate transaminase: QQS42_05245.
  D-Glycerate <=> 2-Phospho-D-glycerate. D-Glycerate + ATP <=> 2-Phospho-D-glycerate + ADP (R08572, EC 2.7.1.165). Catalysed by glycerate 2-kinase: QQS42_04790, QQS42_16635.
  2-Phospho-D-glycerate <=> Phosphoenolpyruvate. 2-Phospho-D-glycerate <=> Phosphoenolpyruvate + H2O (R00658, EC 4.2.1.11). Catalysed by enolase 1/2/3: eno (QQS42_03985).
  Acetate <=> Acetyl-CoA. ATP + Acetate + CoA <=> AMP + Diphosphate + Acetyl-CoA (R00235, EC 6.2.1.1). Catalysed by acetyl-CoA synthetase: acs (QQS42_01365), QQS42_07595, QQS42_07600, acs (QQS42_12670).
  Formate + Tetrahydrofolate <=> 10-Formyltetrahydrofolate. Tetrahydrofolate + Formate + ATP <=> ADP + Orthophosphate + 10-Formyltetrahydrofolate (R00943, EC 6.3.4.3). Catalysed by formate--tetrahydrofolate ligase: QQS42_03460.
  10-Formyltetrahydrofolate <=> 5,10-Methenyltetrahydrofolate. 5,10-Methenyltetrahydrofolate + H2O <=> 10-Formyltetrahydrofolate + H+ (R01655, EC 3.5.4.9). Catalysed by methylenetetrahydrofolate dehydrogenase (NADP+) / methenyltetrahydrofolate cyclohydrolase: QQS42_03830, QQS42_16150.
  5,10-Methenyltetrahydrofolate <=> 5,10-Methylenetetrahydrofolate. 5,10-Methylenetetrahydrofolate + NADP+ <=> 5,10-Methenyltetrahydrofolate + NADPH (R01220, EC 1.5.1.5). Catalysed by methylenetetrahydrofolate dehydrogenase (NADP+) / methenyltetrahydrofolate cyclohydrolase: QQS42_03830, QQS42_16150.
  L-Aspartate <=> 4-Phospho-L-aspartate. ATP + L-Aspartate <=> ADP + 4-Phospho-L-aspartate (R00480, EC 2.7.2.4). Catalysed by aspartate kinase: QQS42_01620.
  4-Phospho-L-aspartate <=> L-Aspartate 4-semialdehyde. L-Aspartate 4-semialdehyde + Orthophosphate + NADP+ <=> 4-Phospho-L-aspartate + NADPH + H+ (R02291, EC 1.2.1.11). Catalysed by aspartate-semialdehyde dehydrogenase: asd (QQS42_12025).
  2-Hydroxy-5-carboxymethylmuconate semialdehyde <=> 5-Carboxymethyl-2-hydroxymuconate. 2-Hydroxy-5-carboxymethylmuconate semialdehyde + NAD+ + H2O <=> 5-Carboxymethyl-2-hydroxymuconate + NADH + H+ (R04418, EC 1.2.1.60). Catalysed by 5-carboxymethyl-2-hydroxymuconic-semialdehyde dehydrogenase: hpaE (QQS42_06650).
  L-Ribulose 5-phosphate <=> D-Xylulose 5-phosphate (R05850, EC 5.1.3.4). Catalysed by L-ribulose-5-phosphate 4-epimerase: QQS42_17000.
  3-Oxopropanoate <=> Acetyl-CoA. 3-Oxopropanoate + CoA + NAD+ <=> Acetyl-CoA + CO2 + NADH + H+ (R00705, EC 1.2.1.18, 1.2.1.27). Catalysed by malonate-semialdehyde dehydrogenase (acetylating) / methylmalonate-semialdehyde dehydrogenase: QQS42_13105.
  3-Oxopropanoate <=> Acetyl-CoA. 3-Oxopropanoate + CoA + NADP+ <=> Acetyl-CoA + CO2 + NADPH + H+ (R00706, EC 1.2.1.18). Catalysed by malonate-semialdehyde dehydrogenase (acetylating) / methylmalonate-semialdehyde dehydrogenase: QQS42_13105.
  D-Fructose 6-phosphate <=> D-Fructose 1,6-bisphosphate. ATP + D-Fructose 6-phosphate <=> ADP + D-Fructose 1,6-bisphosphate (R00756, EC 2.7.1.11). Catalysed by ATP-dependent phosphofructokinase / diphosphate-dependent phosphofructokinase: QQS42_11965.
  Ectoine <=> N(alpha)-Acetyl-L-2,4-diaminobutyrate. Ectoine + H2O <=> N(alpha)-Acetyl-L-2,4-diaminobutyrate (R09800, EC 3.5.4.44). Catalysed by ectoine hydrolase: QQS42_16670.
  Acetaldehyde <=> Acetate. Acetaldehyde + NAD+ + H2O <=> Acetate + NADH + H+ (R00710, EC 1.2.1.3). Catalysed by aldehyde dehydrogenase (NAD+): QQS42_00270, QQS42_16245.
  Acetaldehyde <=> Acetate. Acetaldehyde + NADP+ + H2O <=> Acetate + NADPH + H+ (R00711, EC 1.2.1.-). Catalysed by aldehyde dehydrogenase: QQS42_00655.
  Glycolate <=> Glyoxylate. Glycolate + Oxygen <=> Glyoxylate + Hydrogen peroxide (R00475, EC 1.1.3.15). Catalysed by glycolate dehydrogenase FAD-linked subunit: QQS42_02875, QQS42_13115, QQS42_14690.
  Glycolate <=> Glyoxylate. Glycolate + Acceptor <=> Glyoxylate + Reduced acceptor (R00476, EC 1.1.99.14). Catalysed by glycolate dehydrogenase FAD-linked subunit: QQS42_02875, QQS42_13115, QQS42_14690.
  Succinate + 2-Hydroxy-2,4-pentadienoate <=> 2-Hydroxy-6-oxonona-2,4-diene-1,9-dioate. 2-Hydroxy-2,4-pentadienoate + Succinate <=> 2-Hydroxy-6-oxonona-2,4-diene-1,9-dioate + H2O (R02603, EC 3.7.1.14). Catalysed by 2-hydroxy-6-oxonona-2,4-dienedioate hydrolase: QQS42_16580.
  Succinate <=> Succinyl-CoA. Succinyl-CoA + Acetate <=> Acetyl-CoA + Succinate (R10343, EC 2.8.3.18). Catalysed by succinyl-CoA:acetate CoA-transferase: QQS42_17155.
  (S)-Malate <=> Glyoxylate. (S)-Malate + CoA <=> Acetyl-CoA + H2O + Glyoxylate (R00472, EC 2.3.3.9). Catalysed by malate synthase: aceB (QQS42_01720), aceB (QQS42_16895).
  Pyruvate <=> Phosphoenolpyruvate. ATP + Pyruvate <=> ADP + Phosphoenolpyruvate (R00200, EC 2.7.1.40). Catalysed by pyruvate kinase: pyk (QQS42_10070).
  Pyruvate <=> Acetyl-CoA. Pyruvate + CoA + NAD+ <=> Acetyl-CoA + CO2 + NADH + H+ (R00209, EC 1.2.1.104). Catalysed by pyruvate dehydrogenase E1 component: aceE (QQS42_07770); dihydrolipoyl dehydrogenase: lpdA (QQS42_10530); pyruvate dehydrogenase E2 component (dihydrolipoyllysine-residue acetyltransferase): sucB (QQS42_10535).
  Pyruvate + Succinate semialdehyde <=> 2,4-Dihydroxyhept-2-enedioate. Succinate semialdehyde + Pyruvate <=> 2,4-Dihydroxyhept-2-enedioate (R01647, EC 4.1.2.52). Catalysed by 4-hydroxy-2-oxoheptanedioate aldolase: QQS42_03335, QQS42_16565.
  Succinate semialdehyde <=> Succinate. Succinate semialdehyde + NAD+ + H2O <=> Succinate + NADH + H+ (R00713, EC 1.2.1.16). Catalysed by succinate-semialdehyde dehydrogenase / glutarate-semialdehyde dehydrogenase: QQS42_04195, QQS42_13405, QQS42_15460, QQS42_16690.
  Succinate semialdehyde <=> Succinate. Succinate semialdehyde + NADP+ + H2O <=> Succinate + NADPH + H+ (R00714, EC 1.2.1.16, 1.2.1.79). Catalysed by succinate-semialdehyde dehydrogenase / glutarate-semialdehyde dehydrogenase: QQS42_04195, QQS42_13405, QQS42_15460, QQS42_16690.
  (S)-3-Hydroxybutanoyl-CoA <=> Acetoacetyl-CoA. (S)-3-Hydroxybutanoyl-CoA + NADP+ <=> Acetoacetyl-CoA + NADPH + H+ (R01976, EC 1.1.1.157). Catalysed by 3-hydroxybutyryl-CoA dehydrogenase: QQS42_03205, QQS42_12440, QQS42_16840.
  4-Methylcatechol <=> 3-Methyl-cis,cis-hexadienedioate. 4-Methylcatechol + Oxygen <=> 3-Methyl-cis,cis-hexadienedioate (R05299, EC 1.13.11.1). Catalysed by catechol 1,2-dioxygenase: catA.
  Oxaloacetate <=> Phosphoenolpyruvate. GTP + Oxaloacetate <=> GDP + Phosphoenolpyruvate + CO2 (R00431, EC 4.1.1.32). Catalysed by phosphoenolpyruvate carboxykinase (GTP): QQS42_02410.
  Oxaloacetate <=> Phosphoenolpyruvate. ITP + Oxaloacetate <=> IDP + Phosphoenolpyruvate + CO2 (R00726, EC 4.1.1.32). Catalysed by phosphoenolpyruvate carboxykinase (GTP): QQS42_02410.
  L-Glutamate <=> L-Glutamine. 2 L-Glutamate + NADP+ <=> L-Glutamine + 2-Oxoglutarate + NADPH + H+ (R00114, EC 1.4.1.13). Catalysed by glutamate synthase (NADPH) large chain: gltB; glutamate synthase (NADPH) small chain: QQS42_10075.
  L-Glutamate <=> 2-Oxoglutarate. L-Glutamate + NAD+ + H2O <=> 2-Oxoglutarate + Ammonia + NADH + H+ (R00243, EC 1.4.1.2). Catalysed by glutamate dehydrogenase: QQS42_10755.
  2-Oxoglutarate <=> Succinyl-CoA. 2-Oxoglutarate + CoA + NAD+ <=> Succinyl-CoA + CO2 + NADH + H+ (R08549, EC 1.2.1.105). Catalysed by dihydrolipoyl dehydrogenase: lpdA; multifunctional 2-oxoglutarate metabolism enzyme: QQS42_06150.
  4-Aminobutanoate <=> Succinate semialdehyde. 4-Aminobutanoate + 2-Oxoglutarate <=> Succinate semialdehyde + L-Glutamate (R01648, EC 2.6.1.19). Catalysed by 4-aminobutyrate aminotransferase / (S)-3-amino-2-methylpropionate transaminase / 5-aminovalerate transaminase: QQS42_03150, gabT.
  L-Glutamate <=> L-Glutamyl-tRNA(Glu). tRNA(Glu) + L-Glutamate + ATP <=> L-Glutamyl-tRNA(Glu) + Diphosphate + AMP (R05578, EC 6.1.1.17). Catalysed by glutamyl-tRNA synthetase: gluQRS (QQS42_01655), gltX (QQS42_07270).
  L-Glutamyl-tRNA(Glu) <=> (S)-4-Amino-5-oxopentanoate. L-Glutamyl-tRNA(Glu) + NADPH + H+ <=> (S)-4-Amino-5-oxopentanoate + tRNA(Glu) + NADP+ (R04109, EC 1.2.1.70). Catalysed by glutamyl-tRNA reductase: QQS42_11055.
  (S)-4-Amino-5-oxopentanoate <=> 5-Aminolevulinate. 5-Aminolevulinate <=> (S)-4-Amino-5-oxopentanoate (R02272, EC 5.4.3.8). Catalysed by glutamate-1-semialdehyde 2,1-aminomutase: hemL (QQS42_11015).
